ModelinRefCondition_hgbam_c (bgoli/cbmpy-dev): Photosynthesis
Organism: an organism or community that the file does not name
11 reactions.
The model file names no subsystems; reactions are grouped by the subsystem or pathway that their identifiers have in BiGG, VMH, KEGG or MetaCyc, so a group may be only a fragment of its pathway.

reaction | equation | compartment | EC | gene rule | PMID
MEHLER: Mehler reaction | H+ + 0.5 O2 + NADPH -> H2O + NADP+ | cytosol | 1.6.3.2 | - | -
PSI_2: photosystem I (ferrocytochrome) | 2 Ferrocytochrome c6 [thylakoid lumen] + 2 Oxidized ferredoxin [cytosol] + 2 Photon [cytosol] -> 2 Ferricytochrome c6 [thylakoid lumen] + 2 Reduced ferredoxin [cytosol] | several | - | - | -
FNOR: ferredoxin---NADP+ reductase | H+ + NADP+ + 2 Reduced ferredoxin <-> NADPH + 2 Oxidized ferredoxin | cytosol | 1.18.1.2 | - | -
PSI: photosystem I (plastocyanin) | 2 Plastocyanin(Cu+) [thylakoid lumen] + 2 Oxidized ferredoxin [cytosol] + 2 Photon [cytosol] -> 2 Plastocyanin(Cu2+) [thylakoid lumen] + 2 Reduced ferredoxin [cytosol] | several | - | - | -
FQR: Cyclic Electron Flow | 2 H+ [cytosol] + Plastoquinone [thylakoid lumen] + 2 Reduced ferredoxin [cytosol] -> Plastoquinol [thylakoid lumen] + 2 Oxidized ferredoxin [cytosol] | several | - | - | -
CYTBDu: cytochrome oxidase bd (plastocianine-8_ 2 protons) (lumen) | Plastoquinol + 0.5 O2 -> Plastoquinone + H2O | thylakoid lumen | - | - | -
PSII: photosystem II | 2 H+ [cytosol] + Plastoquinone [thylakoid lumen] + H2O [thylakoid lumen] + 2 Photon [cytosol] -> 2 H+ [thylakoid lumen] + Plastoquinol [thylakoid lumen] + 0.5 O2 [thylakoid lumen] | several | - | - | -
CBFCu: cytochrome b6/f complex | 2 H+ [cytosol] + Plastoquinol [thylakoid lumen] + 2 Plastocyanin(Cu2+) [thylakoid lumen] -> 4 H+ [thylakoid lumen] + Plastoquinone [thylakoid lumen] + 2 Plastocyanin(Cu+) [thylakoid lumen] | several | - | - | -
CYO1b2_syn: cytochrome c oxidase, synechocystis (2 protons) | 4 H+ [cytosol] + 2 Plastocyanin(Cu+) [thylakoid lumen] + 0.5 O2 [thylakoid lumen] -> 2 H+ [thylakoid lumen] + 2 Plastocyanin(Cu2+) [thylakoid lumen] + H2O [thylakoid lumen] | several | - | - | -
CBFC2: cytochrome b6/f complex | 2 H+ [cytosol] + 2 Ferricytochrome c6 [thylakoid lumen] + Plastoquinol [thylakoid lumen] -> 4 H+ [thylakoid lumen] + 2 Ferrocytochrome c6 [thylakoid lumen] + Plastoquinone [thylakoid lumen] | several | - | - | -
CYO1b_syn: cytochrome c oxidase, synechocystis (2 protons) | 4 H+ [cytosol] + 2 Ferrocytochrome c6 [thylakoid lumen] + 0.5 O2 [thylakoid lumen] -> 2 H+ [thylakoid lumen] + 2 Ferricytochrome c6 [thylakoid lumen] + H2O [thylakoid lumen] | several | - | - | -